Pathway: Cobalamin transport and metabolism - Escherichia coli O157:H7 Sakai (EHEC)
KEGG pathway ecs04980
Organism: Escherichia coli O157:H7 Sakai (EHEC) (Prokaryotes > Bacteria > Enterobacteria > Escherichia)
Derived from the reference map by orthology, which does not show that the pathway is active here.
Class: Organismal Systems > Digestive system

## Interactions and regulation (reference wiring, genes placed by orthology)
* Cobamide coenzyme activates scpA.
* Cobamide coenzyme binds argK.
* argK binds scpA.

## Genes
* argK (ECs_3788): membrane ATPase/protein kinase [K07588; EC 3.6.5.-]
* scpA (ECs_3787): methylmalonyl-CoA mutase [K01847; EC 5.4.99.2]
* metH (ECs_4937): homocysteine-N5-methyltetrahydrofolate transmethylase [K00548; EC 2.1.1.13]
